One subsystem of KBase model GCF_000699505.1, a genome-scale metabolic model of Rhodoluna lacicola: 41 reactions and 28 genes.
The model file names no subsystems; reactions are grouped by the subsystem or pathway that their identifiers have in BiGG, VMH, KEGG or MetaCyc, so a group may be only a fragment of its pathway.

- ATP + AMP + H+ <=> 2 ADP in the cytosol. ATP:AMP phosphotransferase (EC 2.7.4.3), encoded by RHOLA_RS06065. KEGG R00127.
- H+ + 5'-Phosphoribosyl-4-carboxy-5-aminoimidazole => CO2 + AIR in the cytosol. 1-(5-Phospho-D-ribosyl)-5-amino-4-imidazolecarboxylate carboxy-lyase (EC 4.1.1.21), encoded by (RHOLA_RS05605 and RHOLA_RS05600) or RHOLA_RS05605 or RHOLA_RS05600. KEGG R04209.
- ATP + 5'-Phosphoribosylformylglycinamidine <=> ADP + Phosphate + H+ + AIR in the cytosol. 2-(Formamido)-N1-(5-phosphoribosyl)acetamidine cyclo-ligase (ADP-forming) (EC 6.3.3.1), encoded by RHOLA_RS00700. KEGG R04208.
- 5-Hydroxy-2-oxo-4-ureido-2,5-dihydro-1H-imidazole-5-carboxylate => CO2 + (R)-Allantoin in the cytosol. rxn04457, no gene assigned. KEGG R06605.
- H2O + L-Glutamine + PRPP => PPi + L-Glutamate + H+ + 5-Phosphoribosylamine in the cytosol. 5-phosphoribosylamine:diphosphate phospho-alpha-D-ribosyltransferase (glutamate-amidating) (EC 2.4.2.14), encoded by RHOLA_RS00695. KEGG R01072.
- ATP + Glycine + 5-Phosphoribosylamine => ADP + Phosphate + H+ + GAR in the cytosol. 5-Phospho-D-ribosylamine:glycine ligase (ADP-forming) (EC 6.3.4.13), encoded by RHOLA_RS00675. KEGG R04144.
- 10-Formyltetrahydrofolate + GAR <=> H+ + Tetrahydrofolate + N-Formyl-GAR in the cytosol. 10-Formyltetrahydrofolate:5'-phosphoribosylglycinamide formyltransferase (EC 2.1.2.2), encoded by RHOLA_RS05870. KEGG R04325.
- 10-Formyltetrahydrofolate + AICAR <=> Tetrahydrofolate + FAICAR in the cytosol. 10-Formyltetrahydrofolate:5'-phosphoribosyl-5-amino-4-imidazolecarboxamide formyltransferase (EC 2.1.2.3), encoded by RHOLA_RS05865. KEGG R04560.
- H2O + IMP <=> FAICAR in the cytosol. IMP 1,2-hydrolase (decyclizing) (EC 2.1.2.3, 3.5.4.10), encoded by RHOLA_RS05865. KEGG R01127.
- H2O + ATP + L-Glutamine + N-Formyl-GAR => ADP + Phosphate + L-Glutamate + H+ + 5'-Phosphoribosylformylglycinamidine in the cytosol. 5'-Phosphoribosylformylglycinamide:L-glutamine amido-ligase (ADP-forming) (EC 6.3.5.3), encoded by RHOLA_RS00615 and RHOLA_RS00620 and RHOLA_RS00625 and RHOLA_RS00595. KEGG R04463.
- ATP + GDP <=> ADP + GTP in the cytosol. ATP:GDP phosphotransferase (EC 2.7.4.6), encoded by RHOLA_RS02910. KEGG R00330.
- ATP + H+ + dGMP <=> ADP + dGDP in the cytosol. ATP:(d)GMP phosphotransferase (EC 2.7.4.12, 2.7.4.8), encoded by RHOLA_RS03695. KEGG R02090.
- ATP + dGDP <=> ADP + dGTP in the cytosol. ATP:dGDP phosphotransferase (EC 2.7.4.6), encoded by RHOLA_RS02910. KEGG R01857.
- Phosphate + Guanosine <=> Guanine + Ribose 1-phosphate in the cytosol. guanosine:phosphate alpha-D-ribosyltransferase (EC 2.4.2.1, 2.4.2.15), encoded by RHOLA_RS05665. KEGG R02147.
- PRPP + Guanine => PPi + H+ + GMP in the cytosol. GMP:diphosphate 5-phospho-alpha-D-ribosyltransferase (EC 2.4.2.22, 2.4.2.7, 2.4.2.8), encoded by RHOLA_RS00795. KEGG R01229.
- ATP + H+ + GMP <=> ADP + GDP in the cytosol. ATP:GMP phosphotransferase (EC 2.7.4.8), encoded by RHOLA_RS03695. KEGG R00332.
- Phosphate + Deoxyguanosine <=> Guanine + deoxyribose-1-phosphate in the cytosol. Deoxyguanosine:orthophosphate ribosyltransferase (EC 2.4.2.1, 2.4.2.4), encoded by RHOLA_RS05665. KEGG R01969.
- Phosphate + Deoxyadenosine <=> Adenine + deoxyribose-1-phosphate in the cytosol. Deoxyadenosine:orthophosphate ribosyltransferase (EC 2.4.2.1), encoded by RHOLA_RS05665. KEGG R02557.
- Phosphate + Adenosine <=> Adenine + Ribose 1-phosphate in the cytosol. Adenosine:phosphate alpha-D-ribosyltransferase (EC 2.4.2.1), encoded by RHOLA_RS05665. KEGG R01561.
- Phosphate + Inosine <=> HYXN + Ribose 1-phosphate in the cytosol. inosine:phosphate alpha-D-ribosyltransferase (EC 2.4.2.1, 2.4.2.15), encoded by RHOLA_RS05665. KEGG R01863.
- PRPP + HYXN => PPi + H+ + IMP in the cytosol. IMP:diphosphate phospho-D-ribosyltransferase (EC 2.4.2.8), encoded by RHOLA_RS00795. KEGG R01132.
- GTP + L-Aspartate + IMP => Phosphate + GDP + 2 H+ + Adenylosuccinate in the cytosol. IMP:L-aspartate ligase (GDP-forming) (EC 6.3.4.4), encoded by RHOLA_RS06690. KEGG R01135.
- Adenylosuccinate <=> AMP + Fumarate in the cytosol. N6-(1,2-dicarboxyethyl)AMP AMP-lyase (fumarate-forming) (EC 4.3.2.2), encoded by RHOLA_RS06875. KEGG R01083.
- SAICAR <=> H+ + Fumarate + AICAR in the cytosol. 1-(5'-Phosphoribosyl)-5-amino-4-(N-succinocarboxamide)-imidazole AMP-lyase (EC 4.3.2.2), encoded by RHOLA_RS06875. KEGG R04559.
- H2O + NAD + IMP <=> NADH + H+ + XMP in the cytosol. IMP:NAD+ oxidoreductase (EC 1.1.1.205), encoded by RHOLA_RS05920. KEGG R01130.
- H2O + ATP + L-Glutamine + XMP => PPi + AMP + L-Glutamate + 3 H+ + GMP in the cytosol. Xanthosine-5'-phosphate:L-glutamine amido-ligase (AMP-forming) (EC 6.3.5.2), encoded by RHOLA_RS05900. KEGG R01231.
- Phosphate + Deoxyinosine <=> HYXN + deoxyribose-1-phosphate in the cytosol. Deoxyinosine:orthophosphate ribosyltransferase (EC 2.4.2.1, 2.4.2.4), encoded by RHOLA_RS05665. KEGG R02748.
- Phosphate + Xanthosine <=> XAN + Ribose 1-phosphate in the cytosol. Xanthosine:orthophosphate ribosyltransferase (EC 2.4.2.-, 2.4.2.1), encoded by RHOLA_RS05665. KEGG R02297.
- PRPP + XAN => PPi + H+ + XMP in the cytosol. XMP:pyrophosphate phosphoribosyltransferase (EC 2.4.2.22, 2.4.2.8), encoded by RHOLA_RS00795. KEGG R02142.
- ATP + L-Aspartate + 5'-Phosphoribosyl-4-carboxy-5-aminoimidazole => ADP + Phosphate + H+ + SAICAR in the cytosol. 1-(5-Phosphoribosyl)-5-amino-4-carboxyimidazole:L-aspartate ligase (ADP-forming) (EC 6.3.2.6), encoded by RHOLA_RS00670. KEGG R04591.
- ATP + IDP <=> ADP + ITP in the cytosol. ATP:IDP phosphotransferase (EC 2.7.4.6), encoded by RHOLA_RS02910. KEGG R00722.
- H2O + ADPribose => AMP + 2 H+ + ribose-5-phosphate in the cytosol. ADPribose ribophosphohydrolase (EC 3.6.1.-, 3.6.1.13, 3.6.1.21), encoded by RHOLA_RS04455. KEGG R01054_C00117xC03736.
- ADP + trdrd => H2O + dADP + trdox in the cytosol. 2'-Deoxyadenosine 5'-diphosphate:oxidized-thioredoxin 2'-oxidoreductase (EC 1.17.4.1), encoded by RHOLA_RS00860 and RHOLA_RS00855 and RHOLA_RS00865. KEGG R02017.
- ATP + H+ + dAMP <=> ADP + dADP in the cytosol. ATP:dAMP phosphotransferase (EC 2.7.4.11, 2.7.4.3), encoded by RHOLA_RS06065. KEGG R01547.
- ATP + dADP <=> ADP + dATP in the cytosol. ATP:dADP phosphotransferase (EC 2.7.4.6), encoded by RHOLA_RS02910. KEGG R01137.
- ATP + GTP <=> AMP + 2 H+ + Guanosine 5'-triphosphate,3'-diphosphate in the cytosol. ATP:GTP 3'-diphosphotransferase (EC 2.7.6.5), encoded by RHOLA_RS03575. KEGG R00429.
- ATP => PPi + H+ + cAMP in the cytosol. ATP diphosphate-lyase (cyclizing; 3',5'-cyclic-AMP-forming) (EC 4.6.1.1), encoded by RHOLA_RS00225 or RHOLA_RS00225. KEGG R00089.
- GDP + trdrd => H2O + dGDP + trdox in the cytosol. 2'-Deoxyguanosine 5'-diphosphate:oxidized-thioredoxin 2'-oxidoreductase (EC 1.17.4.1), encoded by RHOLA_RS00860 and RHOLA_RS00855 and RHOLA_RS00865. KEGG R02019.
- H2O + H+ + Deoxyadenosine => NH3 + Deoxyinosine in the cytosol. Deoxyadenosine aminohydrolase (EC 3.5.4.4), encoded by RHOLA_RS05685. KEGG R02556.
- H2O + H+ + Adenosine => NH3 + Inosine in the cytosol. Adenosine aminohydrolase (EC 3.5.4.4), encoded by RHOLA_RS05685. KEGG R01560.
- ATP + Adenosine => ADP + AMP + H+ in the cytosol. ATP:adenosine 5'-phosphotransferase (EC 2.7.1.20, 2.7.1.74), no gene assigned. KEGG R00185.

Genes: RHOLA_RS00795, RHOLA_RS05665, RHOLA_RS06875, RHOLA_RS06065, RHOLA_RS05605, RHOLA_RS05600, RHOLA_RS05900, RHOLA_RS00695, RHOLA_RS02910, RHOLA_RS06690, RHOLA_RS03695, RHOLA_RS00670, RHOLA_RS05865, RHOLA_RS04455, RHOLA_RS00675, RHOLA_RS00860, RHOLA_RS00855, RHOLA_RS00865, RHOLA_RS03575, RHOLA_RS00225, RHOLA_RS00700, RHOLA_RS05920, RHOLA_RS00615, RHOLA_RS00620, RHOLA_RS00625, RHOLA_RS00595, RHOLA_RS05870, RHOLA_RS05685

Subsystem: Purine metabolism